A KEGG organism pathway
Organism: Brachybacterium sp. GU-2 (Prokaryotes > Bacteria > Actinomycetota > Brachybacterium)
Projected from a reference pathway through KEGG orthologs, so not all of it need apply to this organism.

Genes
rpoB (RBL05_10685): (GenBank) DNA-directed RNA polymerase subunit beta [K03043; EC 2.7.7.6]
RBL05_10680: DNA-directed RNA polymerase subunit beta' [K03046; EC 2.7.7.6]
RBL05_10485: DNA-directed RNA polymerase subunit alpha [K03040; EC 2.7.7.6]
rpoZ (RBL05_05645): (GenBank) DNA-directed RNA polymerase subunit omega [K03060; EC 2.7.7.6]

The pathway described above: RNA polymerase - Brachybacterium sp. GU-2
KEGG pathway brac03020
Class: Genetic Information Processing > Transcription
